AGORA2 Acinetobacter baumannii UMB003: Glycine, serine, alanine, and threonine metabolism
Organism: Acinetobacter baumannii UMB003
22 reactions and 30 genes.

- ammonioacetone + H2O + O2 => Hydrogen peroxide + methylglyoxal + Ammonium in the cytosol. Aminoacetone:Oxygen Oxidoreductase (Deaminating) (Flavin-Containing) (EC 1.4.3.21, 1.4.3.4, 1.4.3.6), encoded by Acinetobacter_baumannii_UMB003__.RAST.CDS.1170 or Acinetobacter_baumannii_UMB003__.RAST.CDS.1169.
- L-aspartate + ATP => 4-Phospho-L-aspartate + ADP in the cytosol. aspartate kinase, irreversible, encoded by 933265.3.2098.peg.
- L-Aspartate 4-semialdehyde + NADP+ + phosphate <=> 4-Phospho-L-aspartate + H+ + NADPH in the cytosol. aspartate-semialdehyde dehydrogenase (EC 1.2.1.11), encoded by 933265.3.1012_2.peg.
- Choline + NAD+ => betaine aldehyde + H+ + NADH in the cytosol. choline dehydrogenase (EC 1.1.1.-, 1.1.1.1), encoded by Acinetobacter_baumannii_UMB003__.RAST.CDS.3333.
- betaine aldehyde + H2O + NAD+ => glycine betaine + 2 H+ + NADH in the cytosol. betaine-aldehyde dehydrogenase (EC 1.2.1.8), encoded by Acinetobacter_baumannii_UMB003__.RAST.CDS.3332.
- betaine aldehyde + H2O + NADP+ => glycine betaine + 2 H+ + NADPH in the cytosol. betaine-aldehyde dehydrogenase (EC 1.2.1.8), encoded by Acinetobacter_baumannii_UMB003__.RAST.CDS.3332.
- O2 + D-proline => 1-pyrroline-2-carboxylate + Hydrogen peroxide + H+ in the cytosol. pro-D[c]:oxygen oxidoreductase (deaminating) (EC 1.4.3.3), encoded by Acinetobacter_baumannii_UMB003__.RAST.CDS.626.
- H+ + 3-hydroxypyruvate + NADH <=> D-glycerate + NAD+ in the cytosol. glycerate dehydrogenase (EC 1.1.1.29), encoded by Acinetobacter_baumannii_UMB003__.RAST.CDS.4134.
- H+ + 3-hydroxypyruvate + NADPH <=> D-glycerate + NADP+ in the cytosol. Glycerate dehydrogenase (NADP) (EC 1.1.1.79, 1.1.1.81), encoded by Acinetobacter_baumannii_UMB003__.RAST.CDS.4134.
- L-homoserine + NAD+ <=> L-Aspartate 4-semialdehyde + H+ + NADH in the cytosol. homoserine dehydrogenase (NADH) (EC 1.1.1.3), encoded by 933265.3.3236.peg or 933265.3.920.peg.
- L-homoserine + NADP+ <=> L-Aspartate 4-semialdehyde + H+ + NADPH in the cytosol. homoserine dehydrogenase (NADPH) (EC 1.1.1.3), encoded by 933265.3.3236.peg or 933265.3.920.peg.
- ATP + L-homoserine => ADP + H+ + O-phosphonato-L-homoserine(2-) in the cytosol. homoserine kinase (EC 2.7.1.39), encoded by 933265.3.1669_6.peg.
- H2O + O-phosphonato-L-homoserine(2-) => phosphate + L-threonine in the cytosol. Threonine Synthase (EC 4.2.3.1), encoded by 933265.3.921.peg.
- L-threonine => 2-Oxobutanoate + Ammonium in the cytosol. L-Threonine Deaminase (EC 4.3.1.19), encoded by 933265.3.1731_1.peg or 933265.3.2892_2.peg or 933265.3.2959_3.peg.
- 3-Phospho-D-glycerate + NAD+ <=> 3-phosphonatooxypyruvate(3-) + H+ + NADH in the cytosol. 3-Phospho-D-glycerateNAD+ 2-oxidoreductase (EC 1.1.1.95), encoded by Acinetobacter_baumannii_UMB003__.RAST.CDS.2151.
- 3-phosphonatooxypyruvate(3-) + L-glutamate => 2-Oxoglutarate + O-Phospho-L-serine in the cytosol. Phosphoserine Transaminase (EC 2.6.1.52), encoded by 933265.3.1352_2.peg.
- H2O + O-Phospho-L-serine => phosphate + L-serine in the cytosol. Phosphoserine Phosphatase (L-Serine) (EC 3.1.3.3), encoded by 933265.3.1027_4.peg or 933265.3.1749_4.peg or 933265.3.2251_4.peg or 933265.3.3334_4.peg or 933265.3.676_4.peg.
- L-serine + 5,6,7,8-Tetrahydrofolate <=> Glycine + H2O + 5,10-Methylenetetrahydrofolate in the cytosol. Glycine Hydroxymethyltransferase, Reversible (EC 2.1.2.1), encoded by 933265.3.78.peg.
- Glycine + H+ + Lipoylprotein => S-Aminomethyldihydrolipoylprotein + CO2 in the cytosol. glycine-cleavage complex (EC 1.4.4.2), encoded by Acinetobacter_baumannii_UMB003__.RAST.CDS.3 or Acinetobacter_baumannii_UMB003__.RAST.CDS.8 or Acinetobacter_baumannii_UMB003__.RAST.CDS.2417.
- S-Aminomethyldihydrolipoylprotein + 5,6,7,8-Tetrahydrofolate => Dihydrolipolprotein + 5,10-Methylenetetrahydrofolate + Ammonium in the cytosol. glycine cleavage complex (EC 2.1.2.10), encoded by unknown gene and Acinetobacter_baumannii_UMB003__.RAST.CDS.2577.
- Dihydrolipolprotein + NAD+ => H+ + Lipoylprotein + NADH in the cytosol. glycine-cleavage complex (EC 1.8.1.4), encoded by Acinetobacter_baumannii_UMB003__.RAST.CDS.362 or ((Acinetobacter_baumannii_UMB003__.RAST.CDS.2417 or Acinetobacter_baumannii_UMB003__.RAST.CDS.3 or Acinetobacter_baumannii_UMB003__.RAST.CDS.8) and Acinetobacter_baumannii_UMB003__.RAST.CDS.2577) or (Acinetobacter_baumannii_UMB003__.RAST.CDS.2577 and unknown genes.
- D-serine => Ammonium + Pyruvate in the cytosol. d_Serine deaminase (EC 4.3.1.18), encoded by Acinetobacter_baumannii_UMB003__.RAST.CDS.3285 or Acinetobacter_baumannii_UMB003__.RAST.CDS.3284.